filtered-Reactions.tbl (DriesClose/Validation-PaRMMoSaHN): L-proline biosynthesis I
Organism: an organism or community that the file does not name
3 reactions and 2 genes.

1. ATP:L-glutamate 5-phosphotransferase (rxn00179_c0), EC 2.7.2.11
   ATP + L-Glutamate ⇌ ADP + L-Glutamyl 5-phosphate  (cytosol)
   Genes: MAHDIM_09070
   KEGG R00239; MetaNetX MNXR100277

2. L-glutamate-5-semialdehyde:NADP+ 5-oxidoreductase (phosphorylating) (rxn02373_c0), EC 1.2.1.41
   H+ + NADPH + L-Glutamyl 5-phosphate → Phosphate + NADP + L-Glutamate5-semialdehyde  (cytosol)
   Genes: MAHDIM_09065
   KEGG R03313; MetaNetX MNXR99896

3. (S)-4-Amino-5-oxopentanoate:NADP+ 5-oxidoreductase (rxn02990_c0), EC 1.2.1.41
   NADPH + L-Glutamyl 1-phosphate → Phosphate + NADP + L-Glutamate1-semialdehyde  (cytosol)
   Genes: MAHDIM_09065